AGORA2 Blautia nov ERR2230152: Glycerophospholipid metabolism (part 1 of 2)
Organism: Blautia nov ERR2230152
175 reactions and 26 genes.

reaction | equation | compartment | EC | gene rule | PMID
AIHPDCOATA: 14-methyl-hexa-decanoyl-ACP[acyl-carrier-protein] transferase | 14-methyl-hexa-decanoyl-ACP + Coenzyme A ⇌ acyl carrier protein + fa12coa,Anteiso-C17:0 CoA Anteisoheptadecanoyl-CoA | cytosol | 2.3.1.180 | ERR2230152.contigs.RAST.CDS.3059 | -
2MBCOATA: 2-methylbutanoyl-CoA[acyl-carrier-protein] transferase | 2-methylbutanoyl-CoA(4-) + acyl carrier protein ⇌ 2-methylbutanoyl-ACP,2-methylbutyryl-ACP + Coenzyme A | cytosol | 2.3.1.180 | ERR2230152.contigs.RAST.CDS.3059 | -
AIPDCOATA: 12-methyl-tetra-decanoyl-ACP[acyl-carrier-protein] transferase | 12-methyl-tetra-decanoyl-ACP + Coenzyme A ⇌ acyl carrier protein + fa4coa,Anteiso-C15:0 CoA Anteisopentadecanoyl-CoA | cytosol | 2.3.1.180 | ERR2230152.contigs.RAST.CDS.3059 | -
IBCOATA: 2-methylpropionyl-CoA[acyl-carrier-protein] transferase | acyl carrier protein + isobutyryl-CoA(4-) ⇌ 2-methylpropionyl-ACP,isobutyryl-ACP + Coenzyme A | cytosol | 2.3.1.180 | ERR2230152.contigs.RAST.CDS.3059 | -
IHDCOATA: 14-methyl-pentadecanoyl-ACP[acyl-carrier-protein] transferase | 14-methyl-pentadecanoyl-ACP + Coenzyme A ⇌ acyl carrier protein + fa6coa,Iso-C16:0 CoA Isohexadecanoyl-CoA | cytosol | 2.3.1.180 | ERR2230152.contigs.RAST.CDS.3059 | -
IHPDCOATA: 15-methyl-hexa-decanoyl-ACP[acyl-carrier-protein] transferase | 15-methyl-hexa-decanoyl-ACP + Coenzyme A ⇌ acyl carrier protein + fa11coa, Iso-C17:0 CoA Isoheptadecanoyl-CoA | cytosol | 2.3.1.180 | ERR2230152.contigs.RAST.CDS.3059 | -
IPDCOATA: 13-methyl-tetra-decanoyl-ACP[acyl-carrier-protein] transferase | 13-methyl-tetra-decanoyl-ACP + Coenzyme A ⇌ acyl carrier protein + fa3coa,Iso-C15:0 CoA Isopentadecanoyl-CoA | cytosol | 2.3.1.180 | ERR2230152.contigs.RAST.CDS.3059 | -
ITDCOATA: 12-methyl-tridecanoyl-ACP[acyl-carrier-protein] transferase | 12-methyl-tridecanoyl-ACP + Coenzyme A ⇌ acyl carrier protein + fa1coa,Iso-C14:0 CoA Isotetradecanoyl-CoA | cytosol | 2.3.1.180 | ERR2230152.contigs.RAST.CDS.3059 | -
IVCOATA: 3-methylbutanoyl-CoA[acyl-carrier-protein] transferase | acyl carrier protein + Isovaleryl-CoA ⇌ 3-methylbutanoyl-ACP,isovaleryl-ACP + Coenzyme A | cytosol | 2.3.1.180 | ERR2230152.contigs.RAST.CDS.3059 | -
PMTCOATA: hexadecanoyl-ACP[acyl-carrier-protein] transferase | Coenzyme A + Palmitoyl-ACP (n-C16:0ACP) ⇌ acyl carrier protein + Palmitoyl-CoA (n-C16:0CoA) | cytosol | 2.3.1.180 | ERR2230152.contigs.RAST.CDS.3059 | -
STCOATA: stearyl-ACP[acyl-carrier-protein] transferase | Coenzyme A + Octadecanoyl-ACP (n-C18:0ACP) ⇌ acyl carrier protein + Stearoyl-CoA (n-C18:0CoA) | cytosol | 2.3.1.180 | ERR2230152.contigs.RAST.CDS.3059 | -
TDCOATA: tetradecanoyl-ACP[acyl-carrier-protein] transferase | Coenzyme A + Myristoyl-ACP (n-C14:0ACP) ⇌ acyl carrier protein + Tetradecanoyl-CoA (n-C14:0CoA) | cytosol | 2.3.1.180 | ERR2230152.contigs.RAST.CDS.3059 | -
ACOAAGPAT140: myristoyl-1-acylglycerol-3-phosphate O-acyltransferase | 1-tetradecanoyl-sn-glycerol 3-phosphate + Tetradecanoyl-CoA (n-C14:0CoA) → Coenzyme A + 1,2-ditetradecanoyl-sn-glycerol 3-phosphate | cytosol | 2.3.1.51 | ERR2230152.contigs.RAST.CDS.885 or ERR2230152.contigs.RAST.CDS.942 | -
DASYN140: CDP-diacylglycerol synthetase (n-C14:0) | CTP + proton + 1,2-ditetradecanoyl-sn-glycerol 3-phosphate → CDP-1,2-ditetradecanoylglycerol + Diphosphate | cytosol | 2.7.7.41 | ERR2230152.contigs.RAST.CDS.1646 | -
PGSA140: Phosphatidylglycerol synthase (n-C14:0) | CDP-1,2-ditetradecanoylglycerol + Glycerol 3-phosphate → CMP + proton + Phosphatidylglycerophosphate (ditetradecanoyl, n-C14:0) | cytosol | 2.7.8.5 | ERR2230152.contigs.RAST.CDS.93 or ERR2230152.contigs.RAST.CDS.3627 or ERR2230152.contigs.RAST.CDS.2558 | -
PGPP140: phosphatidylglycerol phosphate phosphatase (n-C14:0) | Water + Phosphatidylglycerophosphate (ditetradecanoyl, n-C14:0) → Phosphatidylglycerol (ditetradecanoyl, n-C14:0) + hydrogenphosphate | cytosol | 3.1.3.27 | ERR2230152.contigs.RAST.CDS.1967 | -
CLPNS140: myristoyl-cardiolipin synthase | 2 Phosphatidylglycerol (ditetradecanoyl, n-C14:0) ⇌ cardiolipin (tetratetradecanoyl, n-C14:0) + Glycerol | cytosol | 2.7.8.- | ERR2230152.contigs.RAST.CDS.2570 or ERR2230152.contigs.RAST.CDS.34 or ERR2230152.contigs.RAST.CDS.4173 | -
CLPNS160: palmitoyl-cardiolipin synthase | 2 Phosphatidylglycerol (dihexadecanoyl, n-C16:0) ⇌ cardiolipin (tetrahexadecanoyl, n-C16:0) + Glycerol | cytosol | 2.7.8.- | ERR2230152.contigs.RAST.CDS.2570 or ERR2230152.contigs.RAST.CDS.34 or ERR2230152.contigs.RAST.CDS.4173 | -
CLPNS180: stearoyl-cardiolipin synthase | 2 Phosphatidylglycerol (dioctadecanoyl, n-C18:0) ⇌ cardiolipin (tetraoctadecanoyl, n-C18:0) + Glycerol | cytosol | 2.7.8.- | ERR2230152.contigs.RAST.CDS.4173 or ERR2230152.contigs.RAST.CDS.34 or ERR2230152.contigs.RAST.CDS.2570 | -
CLPNSAI15: anteisopentadecanoyl-cardiolipin synthase | 2 Phosphatidylglycerol (12-methyl-tetradecanoyl, anteiso-C15) ⇌ cardiolipin (12-methyl-tetradecanoyl, anteiso-C15) + Glycerol | cytosol | 2.7.8.- | ERR2230152.contigs.RAST.CDS.4173 or ERR2230152.contigs.RAST.CDS.2570 or ERR2230152.contigs.RAST.CDS.34 | -
CLPNSAI17: anteisoheptadecanoyl-cardiolipin synthase | 2 Phosphatidylglycerol (14-methyl-hexadecanoyl, anteiso-C17) ⇌ cardiolipin (14-methyl-hexadecanoyl, anteiso-C17) + Glycerol | cytosol | 2.7.8.- | ERR2230152.contigs.RAST.CDS.4173 or ERR2230152.contigs.RAST.CDS.2570 or ERR2230152.contigs.RAST.CDS.34 | -
CLPNSI14: isotetradecanoyl-cardiolipin synthase | 2 Phosphatidylglycerol (12-methyltridecanoyl, iso-C14) ⇌ cardiolipin (12-methyl-tridecanoyl, iso-C14) + Glycerol | cytosol | 2.7.8.- | ERR2230152.contigs.RAST.CDS.4173 or ERR2230152.contigs.RAST.CDS.2570 or ERR2230152.contigs.RAST.CDS.34 | -
CLPNSI15: isopentadecanoyl-cardiolipin synthase | 2 Phosphatidylglycerol (13-methyltetradecanoyl, iso-C15) ⇌ cardiolipin (13-methyl-tetradecanoyl, iso-C15) + Glycerol | cytosol | 2.7.8.- | ERR2230152.contigs.RAST.CDS.4173 or ERR2230152.contigs.RAST.CDS.34 or ERR2230152.contigs.RAST.CDS.2570 | -
CLPNSI16: isohexadecanoyl-cardiolipin synthase | 2 Phosphatidylglycerol (14-methylpentadecanoyl, iso-C16) ⇌ cardiolipin (14-methyl-pentadecanoyl, iso-C16) + Glycerol | cytosol | 2.7.8.- | ERR2230152.contigs.RAST.CDS.2570 or ERR2230152.contigs.RAST.CDS.34 or ERR2230152.contigs.RAST.CDS.4173 | -
CLPNSI17: isoheptadecanoyl-cardiolipin synthase | 2 Phosphatidylglycerol (15-methyl-hexadecanoyl, iso-C17) ⇌ cardiolipin (15-methyl-hexadecanoyl, iso-C17) + Glycerol | cytosol | 2.7.8.- | ERR2230152.contigs.RAST.CDS.2570 or ERR2230152.contigs.RAST.CDS.34 or ERR2230152.contigs.RAST.CDS.4173 | -
GLYK: Glycerol Kinase | ATP + Glycerol → ADP + Glycerol 3-phosphate + proton | cytosol | 2.7.1.30 | ERR2230152.contigs.RAST.CDS.2220 or ERR2230152.contigs.RAST.CDS.4126 or ERR2230152.contigs.RAST.CDS.252 | -
G3PAT120: glycerol-3-phosphate acyltransferase (C12:0) | Dodecanoyl-ACP (n-C12:0ACP) + Glycerol 3-phosphate → 1-acyl-sn-glycerol 3-phosphate(2-) + acyl carrier protein | cytosol | 2.3.1.15 | ERR2230152.contigs.RAST.CDS.2530 and ERR2230152.contigs.RAST.CDS.744 | -
AGPAT120: 1-tetradecanoyl-sn-glycerol 3-phosphate O-acyltransferase (n-C12:0) | 1-acyl-sn-glycerol 3-phosphate(2-) + Dodecanoyl-ACP (n-C12:0ACP) → acyl carrier protein + 1,2-didodecanoyl-sn-glycerol 3-phosphate | cytosol | 2.3.1.51 | ERR2230152.contigs.RAST.CDS.942 or ERR2230152.contigs.RAST.CDS.885 | -
DASYN120: CDP-diacylglycerol synthetase (n-C12:0) | CTP + proton + 1,2-didodecanoyl-sn-glycerol 3-phosphate → CDP-1,2-didodecanoylglycerol + Diphosphate | cytosol | 2.7.7.41 | ERR2230152.contigs.RAST.CDS.1646 | -
PGSA120: Phosphatidylglycerol synthase (n-C12:0) | CDP-1,2-didodecanoylglycerol + Glycerol 3-phosphate → CMP + proton + Phosphatidylglycerophosphate (didodecanoyl, n-C12:0) | cytosol | 2.7.8.5 | ERR2230152.contigs.RAST.CDS.2558 or ERR2230152.contigs.RAST.CDS.93 or ERR2230152.contigs.RAST.CDS.3627 | -
PGPP120: phosphatidylglycerol phosphate phosphatase (n-C14:0) | Water + Phosphatidylglycerophosphate (didodecanoyl, n-C12:0) → Phosphatidylglycerol (didodecanoyl, n-C12:0) + hydrogenphosphate | cytosol | 3.1.3.27 | ERR2230152.contigs.RAST.CDS.1967 | -
PSSA120: Phosphatidylserine syntase (n-C12:0) | CDP-1,2-didodecanoylglycerol + L-serine → CMP + proton + phosphatidylserine (didodecanoyl, n-C12:0) | cytosol | 2.7.8.8 | ERR2230152.contigs.RAST.CDS.512 | -
PSD120: Phosphatidylserine decarboxylase (n-C12:0) | proton + phosphatidylserine (didodecanoyl, n-C12:0) → Carbon dioxide + phosphatidylethanolamine (didodecanoyl, n-C12:0) | cytosol | 4.1.1.65 | ERR2230152.contigs.RAST.CDS.513 | -
LPLIPAL1A120: Lysophospholipase L1 (2-acylglycerophosphotidate, n-C12:0) | 1-acyl-sn-glycerol 3-phosphate(2-) + Water → laurate + Glycerol 3-phosphate + proton | cytosol | 3.1.1.5 | ERR2230152.contigs.RAST.CDS.453 or ERR2230152.contigs.RAST.CDS.3680 | -
G3PAT140: glycerol-3-phosphate acyltransferase (C14:0) | Glycerol 3-phosphate + Myristoyl-ACP (n-C14:0ACP) → 1-tetradecanoyl-sn-glycerol 3-phosphate + acyl carrier protein | cytosol | 2.3.1.15 | ERR2230152.contigs.RAST.CDS.744 and ERR2230152.contigs.RAST.CDS.2530 | -
AGPAT140: 1-tetradecanoyl-sn-glycerol 3-phosphate O-acyltransferase (n-C14:0) | 1-tetradecanoyl-sn-glycerol 3-phosphate + Myristoyl-ACP (n-C14:0ACP) → acyl carrier protein + 1,2-ditetradecanoyl-sn-glycerol 3-phosphate | cytosol | 2.3.1.51 | ERR2230152.contigs.RAST.CDS.885 or ERR2230152.contigs.RAST.CDS.942 | -
LPLIPAL1A140: Lysophospholipase L1 (2-acylglycerophosphotidate, n-C14:0) | 1-tetradecanoyl-sn-glycerol 3-phosphate + Water → Glycerol 3-phosphate + proton + tetradecanoate (n-C14:0) | cytosol | 3.1.1.5 | ERR2230152.contigs.RAST.CDS.453 or ERR2230152.contigs.RAST.CDS.3680 | -
G3PAT141: glycerol-3-phosphate acyltransferase (C14:1) | Glycerol 3-phosphate + cis-tetradec-7-enoyl-[acyl-carrier protein] (n-C14:1) → 1-tetradec-7-enoyl-sn-glycerol 3-phosphate + acyl carrier protein | cytosol | 2.3.1.15 | ERR2230152.contigs.RAST.CDS.744 and ERR2230152.contigs.RAST.CDS.2530 | -
AGPAT141: 1-tetradec-7-enoyl-sn-glycerol 3-phosphate O-acyltransferase (n-C14:1) | 1-tetradec-7-enoyl-sn-glycerol 3-phosphate + cis-tetradec-7-enoyl-[acyl-carrier protein] (n-C14:1) → acyl carrier protein + 1,2-ditetradec-7-enoyl-sn-glycerol 3-phosphate | cytosol | 2.3.1.51 | ERR2230152.contigs.RAST.CDS.942 or ERR2230152.contigs.RAST.CDS.885 | -
DASYN141: CDP-diacylglycerol synthetase (n-C14:1) | CTP + proton + 1,2-ditetradec-7-enoyl-sn-glycerol 3-phosphate → CDP-1,2-ditetradec-7-enoylglycerol + Diphosphate | cytosol | 2.7.7.41 | ERR2230152.contigs.RAST.CDS.1646 | -
PGSA141: Phosphatidylglycerol synthase (n-C14:1) | CDP-1,2-ditetradec-7-enoylglycerol + Glycerol 3-phosphate → CMP + proton + Phosphatidylglycerophosphate (ditetradec-7-enoyl, n-C14:1) | cytosol | 2.7.8.5 | ERR2230152.contigs.RAST.CDS.3627 or ERR2230152.contigs.RAST.CDS.93 or ERR2230152.contigs.RAST.CDS.2558 | -
PGPP141: phosphatidylglycerol phosphate phosphatase (n-C14:1) | Water + Phosphatidylglycerophosphate (ditetradec-7-enoyl, n-C14:1) → Phosphatidylglycerol (ditetradec-7-enoyl, n-C14:1) + hydrogenphosphate | cytosol | 3.1.3.27 | ERR2230152.contigs.RAST.CDS.1967 | -
PSSA141: Phosphatidylserine syntase (n-C14:1) | CDP-1,2-ditetradec-7-enoylglycerol + L-serine → CMP + proton + phosphatidylserine (ditetradec-7-enoyl, n-C14:1) | cytosol | 2.7.8.8 | ERR2230152.contigs.RAST.CDS.512 | -
PSD141: Phosphatidylserine decarboxylase (n-C14:1) | proton + phosphatidylserine (ditetradec-7-enoyl, n-C14:1) → Carbon dioxide + phosphatidylethanolamine (ditetradec-7-enoyl, n-C14:1) | cytosol | 4.1.1.65 | ERR2230152.contigs.RAST.CDS.513 | -
LPLIPAL1A141: Lysophospholipase L1 (2-acylglycerophosphotidate, n-C14:1) | 1-tetradec-7-enoyl-sn-glycerol 3-phosphate + Water → Glycerol 3-phosphate + proton + tetradecenoate (n-C14:1) | cytosol | 3.1.1.5 | ERR2230152.contigs.RAST.CDS.453 or ERR2230152.contigs.RAST.CDS.3680 | -
G3PAT160: glycerol-3-phosphate acyltransferase (C16:0) | Glycerol 3-phosphate + Palmitoyl-ACP (n-C16:0ACP) → 1-hexadecanoyl-sn-glycerol 3-phosphate + acyl carrier protein | cytosol | 2.3.1.15 | ERR2230152.contigs.RAST.CDS.2530 and ERR2230152.contigs.RAST.CDS.744 | -
ACOAAGPAT160: palmitoyl-1-acylglycerol-3-phosphate O-acyltransferase | 1-hexadecanoyl-sn-glycerol 3-phosphate + Palmitoyl-CoA (n-C16:0CoA) → Coenzyme A + 1,2-dihexadecanoyl-sn-glycerol 3-phosphate | cytosol | 2.3.1.51 | ERR2230152.contigs.RAST.CDS.942 or ERR2230152.contigs.RAST.CDS.885 | -
DASYN160: CDP-diacylglycerol synthetase (n-C16:0) | CTP + proton + 1,2-dihexadecanoyl-sn-glycerol 3-phosphate → CDP-1,2-dihexadecanoylglycerol + Diphosphate | cytosol | 2.7.7.41 | ERR2230152.contigs.RAST.CDS.1646 | -
PGSA160: Phosphatidylglycerol synthase (n-C16:0) | CDP-1,2-dihexadecanoylglycerol + Glycerol 3-phosphate → CMP + proton + Phosphatidylglycerophosphate (dihexadecanoyl, n-C16:0) | cytosol | 2.7.8.5 | ERR2230152.contigs.RAST.CDS.2558 or ERR2230152.contigs.RAST.CDS.93 or ERR2230152.contigs.RAST.CDS.3627 | -
PGPP160: phosphatidylglycerol phosphate phosphatase (n-C16:0) | Water + Phosphatidylglycerophosphate (dihexadecanoyl, n-C16:0) → Phosphatidylglycerol (dihexadecanoyl, n-C16:0) + hydrogenphosphate | cytosol | 3.1.3.27 | ERR2230152.contigs.RAST.CDS.1967 | -
PSSA160: Phosphatidylserine syntase (n-C16:0) | CDP-1,2-dihexadecanoylglycerol + L-serine → CMP + proton + phosphatidylserine (dihexadecanoyl, n-C16:0) | cytosol | 2.7.8.8 | ERR2230152.contigs.RAST.CDS.512 | -
PSD160: Phosphatidylserine decarboxylase (n-C16:0) | proton + phosphatidylserine (dihexadecanoyl, n-C16:0) → Carbon dioxide + phosphatidylethanolamine (dihexadecanoyl, n-C16:0) | cytosol | 4.1.1.65 | ERR2230152.contigs.RAST.CDS.513 | -
AGPAT160: 1-hexadecanoyl-sn-glycerol 3-phosphate O-acyltransferase (n-C16:0) | 1-hexadecanoyl-sn-glycerol 3-phosphate + Palmitoyl-ACP (n-C16:0ACP) → acyl carrier protein + 1,2-dihexadecanoyl-sn-glycerol 3-phosphate | cytosol | 2.3.1.51 | ERR2230152.contigs.RAST.CDS.942 or ERR2230152.contigs.RAST.CDS.885 | -
LPLIPAL1A160: Lysophospholipase L1 (2-acylglycerophosphotidate, n-C16:0) | 1-hexadecanoyl-sn-glycerol 3-phosphate + Water → Glycerol 3-phosphate + proton + Hexadecanoate (n-C16:0) | cytosol | 3.1.1.5 | ERR2230152.contigs.RAST.CDS.453 or ERR2230152.contigs.RAST.CDS.3680 | -
G3PAT161: glycerol-3-phosphate acyltransferase (C16:1) | Glycerol 3-phosphate + cis-hexadec-9-enoyl-[acyl-carrier protein] (n-C16:1) → 1-hexadec-9-enoyl-sn-glycerol 3-phosphate + acyl carrier protein | cytosol | 2.3.1.15 | ERR2230152.contigs.RAST.CDS.2530 and ERR2230152.contigs.RAST.CDS.744 | -
AGPAT161: 1-hexadec-7-enoyl-sn-glycerol 3-phosphate O-acyltransferase (n-C16:1) | 1-hexadec-9-enoyl-sn-glycerol 3-phosphate + cis-hexadec-9-enoyl-[acyl-carrier protein] (n-C16:1) → acyl carrier protein + 1,2-dihexadec-9-enoyl-sn-glycerol 3-phosphate | cytosol | 2.3.1.51 | ERR2230152.contigs.RAST.CDS.885 or ERR2230152.contigs.RAST.CDS.942 | -
DASYN161: CDP-diacylglycerol synthetase (n-C16:1) | CTP + proton + 1,2-dihexadec-9-enoyl-sn-glycerol 3-phosphate → CDP-1,2-dihexadec-9-enoylglycerol + Diphosphate | cytosol | 2.7.7.41 | ERR2230152.contigs.RAST.CDS.1646 | -
PGSA161: Phosphatidylglycerol synthase (n-C16:1) | CDP-1,2-dihexadec-9-enoylglycerol + Glycerol 3-phosphate → CMP + proton + Phosphatidylglycerophosphate (dihexadec-9-enoyl, n-C16:1) | cytosol | 2.7.8.5 | ERR2230152.contigs.RAST.CDS.3627 or ERR2230152.contigs.RAST.CDS.93 or ERR2230152.contigs.RAST.CDS.2558 | -
PGPP161: phosphatidylglycerol phosphate phosphatase (n-C16:1) | Water + Phosphatidylglycerophosphate (dihexadec-9-enoyl, n-C16:1) → Phosphatidylglycerol (dihexadec-9-enoyl, n-C16:1) + hydrogenphosphate | cytosol | 3.1.3.27 | ERR2230152.contigs.RAST.CDS.1967 | -
PSSA161: Phosphatidylserine syntase (n-C16:1) | CDP-1,2-dihexadec-9-enoylglycerol + L-serine → CMP + proton + phosphatidylserine (dihexadec-9-enoyl, n-C16:1) | cytosol | 2.7.8.8 | ERR2230152.contigs.RAST.CDS.512 | -
PSD161: Phosphatidylserine decarboxylase (n-C16:1) | proton + phosphatidylserine (dihexadec-9-enoyl, n-C16:1) → Carbon dioxide + phosphatidylethanolamine (dihexadec-9enoyl, n-C16:1) | cytosol | 4.1.1.65 | ERR2230152.contigs.RAST.CDS.513 | -
LPLIPAL1A161: Lysophospholipase L1 (2-acylglycerophosphotidate, n-C16:1) | 1-hexadec-9-enoyl-sn-glycerol 3-phosphate + Water → Glycerol 3-phosphate + proton + Hexadecenoate (n-C16:1) | cytosol | 3.1.1.5 | ERR2230152.contigs.RAST.CDS.453 or ERR2230152.contigs.RAST.CDS.3680 | -
G3PAT180: glycerol-3-phosphate acyltransferase (C18:0) | Glycerol 3-phosphate + Octadecanoyl-ACP (n-C18:0ACP) → 1-octadecanoyl-sn-glycerol 3-phosphate + acyl carrier protein | cytosol | 2.3.1.15 | ERR2230152.contigs.RAST.CDS.744 and ERR2230152.contigs.RAST.CDS.2530 | -
ACOAAGPAT180: stearoyl-1-acylglycerol-3-phosphate O-acyltransferase | 1-octadecanoyl-sn-glycerol 3-phosphate + Stearoyl-CoA (n-C18:0CoA) → Coenzyme A + 1,2-dioctadecanoyl-sn-glycerol 3-phosphate | cytosol | 2.3.1.51 | ERR2230152.contigs.RAST.CDS.885 or ERR2230152.contigs.RAST.CDS.942 | -
DASYN180: CDP-diacylglycerol synthetase (n-C18:0) | CTP + proton + 1,2-dioctadecanoyl-sn-glycerol 3-phosphate → CDP-1,2-dioctadecanoylglycerol + Diphosphate | cytosol | 2.7.7.41 | ERR2230152.contigs.RAST.CDS.1646 | -
PGSA180: Phosphatidylglycerol synthase (n-C18:0) | CDP-1,2-dioctadecanoylglycerol + Glycerol 3-phosphate → CMP + proton + Phosphatidylglycerophosphate (dioctadecanoyl, n-C18:0) | cytosol | 2.7.8.5 | ERR2230152.contigs.RAST.CDS.93 or ERR2230152.contigs.RAST.CDS.3627 or ERR2230152.contigs.RAST.CDS.2558 | -
PGPP180: phosphatidylglycerol phosphate phosphatase (n-C18:0) | Water + Phosphatidylglycerophosphate (dioctadecanoyl, n-C18:0) → Phosphatidylglycerol (dioctadecanoyl, n-C18:0) + hydrogenphosphate | cytosol | 3.1.3.27 | ERR2230152.contigs.RAST.CDS.1967 | -
PSSA180: Phosphatidylserine syntase (n-C18:0) | CDP-1,2-dioctadecanoylglycerol + L-serine → CMP + proton + phosphatidylserine (dioctadecanoyl, n-C18:0) | cytosol | 2.7.8.8 | ERR2230152.contigs.RAST.CDS.512 | -
PSD180: Phosphatidylserine decarboxylase (n-C18:0) | proton + phosphatidylserine (dioctadecanoyl, n-C18:0) → Carbon dioxide + phosphatidylethanolamine (dioctadecanoyl, n-C18:0) | cytosol | 4.1.1.65 | ERR2230152.contigs.RAST.CDS.513 | -
AGPAT180: 1-octadecanoyl-sn-glycerol 3-phosphate O-acyltransferase (n-C18:0) | 1-octadecanoyl-sn-glycerol 3-phosphate + Octadecanoyl-ACP (n-C18:0ACP) → acyl carrier protein + 1,2-dioctadecanoyl-sn-glycerol 3-phosphate | cytosol | 2.3.1.51 | ERR2230152.contigs.RAST.CDS.942 or ERR2230152.contigs.RAST.CDS.885 | -
LPLIPAL1A180: Lysophospholipase L1 (2-acylglycerophosphotidate, n-C18:0) | 1-octadecanoyl-sn-glycerol 3-phosphate + Water → Glycerol 3-phosphate + proton + octadecanoate (n-C18:0) | cytosol | 3.1.1.5 | ERR2230152.contigs.RAST.CDS.453 or ERR2230152.contigs.RAST.CDS.3680 | -
G3PAT181: glycerol-3-phosphate acyltransferase (C18:1) | Glycerol 3-phosphate + cis-octadec-11-enoyl-[acyl-carrier protein] (n-C18:1) → 1-octadec-11-enoyl-sn-glycerol 3-phosphate + acyl carrier protein | cytosol | 2.3.1.15 | ERR2230152.contigs.RAST.CDS.744 and ERR2230152.contigs.RAST.CDS.2530 | -
AGPAT181: 1-octadec-7-enoyl-sn-glycerol 3-phosphate O-acyltransferase (n-C18:1) | 1-octadec-11-enoyl-sn-glycerol 3-phosphate + cis-octadec-11-enoyl-[acyl-carrier protein] (n-C18:1) → acyl carrier protein + 1,2-dioctadec-11-enoyl-sn-glycerol 3-phosphate | cytosol | 2.3.1.51 | ERR2230152.contigs.RAST.CDS.942 or ERR2230152.contigs.RAST.CDS.885 | -
DASYN181: CDP-diacylglycerol synthetase (n-C18:1) | CTP + proton + 1,2-dioctadec-11-enoyl-sn-glycerol 3-phosphate → CDP-1,2-dioctadec-11-enoylglycerol + Diphosphate | cytosol | 2.7.7.41 | ERR2230152.contigs.RAST.CDS.1646 | -
PGSA181: Phosphatidylglycerol synthase (n-C18:1) | CDP-1,2-dioctadec-11-enoylglycerol + Glycerol 3-phosphate → CMP + proton + Phosphatidylglycerophosphate (dioctadec-11-enoyl, n-C18:1) | cytosol | 2.7.8.5 | ERR2230152.contigs.RAST.CDS.2558 or ERR2230152.contigs.RAST.CDS.93 or ERR2230152.contigs.RAST.CDS.3627 | -
PGPP181: phosphatidylglycerol phosphate phosphatase (n-C18:1) | Water + Phosphatidylglycerophosphate (dioctadec-11-enoyl, n-C18:1) → Phosphatidylglycerol (dioctadec-11-enoyl, n-C18:1) + hydrogenphosphate | cytosol | 3.1.3.27 | ERR2230152.contigs.RAST.CDS.1967 | -
PSSA181: Phosphatidylserine syntase (n-C18:1) | CDP-1,2-dioctadec-11-enoylglycerol + L-serine → CMP + proton + phosphatidylserine (dioctadec-11-enoyl, n-C18:1) | cytosol | 2.7.8.8 | ERR2230152.contigs.RAST.CDS.512 | -
PSD181: Phosphatidylserine decarboxylase (n-C18:1) | proton + phosphatidylserine (dioctadec-11-enoyl, n-C18:1) → Carbon dioxide + phosphatidylethanolamine (dioctadec-11-enoyl, n-C18:1) | cytosol | 4.1.1.65 | ERR2230152.contigs.RAST.CDS.513 | -
LPLIPAL1A181: Lysophospholipase L1 (2-acylglycerophosphotidate, n-C18:1) | 1-octadec-11-enoyl-sn-glycerol 3-phosphate + Water → Glycerol 3-phosphate + proton + octadecenoate (n-C18:1) | cytosol | 3.1.1.5 | ERR2230152.contigs.RAST.CDS.453 or ERR2230152.contigs.RAST.CDS.3680 | -
G3PATAI15: anteisopentadecanoyl-glycerol-3-phosphate O-acyltransferase | fa4coa,Anteiso-C15:0 CoA Anteisopentadecanoyl-CoA + Glycerol 3-phosphate + proton → 1-anteisopentadecanoyl-sn-glycerol 3-phosphate (12-methyl-tetradecanoyl, anteiso-C15) + Coenzyme A | cytosol | 2.3.1.15 | ERR2230152.contigs.RAST.CDS.2530 and ERR2230152.contigs.RAST.CDS.744 | -
ACOAAGPATAI15: anteisopentadecanoyl-1-acylglycerol-3-phosphate O-acyltransferase | 1-anteisopentadecanoyl-sn-glycerol 3-phosphate (12-methyl-tetradecanoyl, anteiso-C15) + fa4coa,Anteiso-C15:0 CoA Anteisopentadecanoyl-CoA → Coenzyme A + proton + 1,2-dianteisopentadecanoyl-sn-glycerol 3-phosphate (12-methyl-tetradecanoyl, anteiso-C15) | cytosol | 2.3.1.51 | ERR2230152.contigs.RAST.CDS.885 or ERR2230152.contigs.RAST.CDS.942 | -
DASYNAI15: anteisopentadecanoyl-phosphatidate cytidylyltransferase | CTP + proton + 1,2-dianteisopentadecanoyl-sn-glycerol 3-phosphate (12-methyl-tetradecanoyl, anteiso-C15) → CDP-1,2-dianteisopentadecanoylglycerol (12-methyl-tetradecanoyl, anteiso-C15) + Diphosphate | cytosol | 2.7.7.41 | ERR2230152.contigs.RAST.CDS.1646 | -
PGSAAI15: anteisopentadecanoyl-CDPdiacylglycerolsn-glycerol-3-phosphate 3-phosphatidyltransferase | CDP-1,2-dianteisopentadecanoylglycerol (12-methyl-tetradecanoyl, anteiso-C15) + Glycerol 3-phosphate → CMP + proton + Phosphatidylglycerophosphate (12-methyl-tetradecanoyl, anteiso-C15) | cytosol | 2.7.8.5 | ERR2230152.contigs.RAST.CDS.2558 or ERR2230152.contigs.RAST.CDS.93 or ERR2230152.contigs.RAST.CDS.3627 | -
PGPPAI15: anteisopentadecanoyl-Phosphatidylglycerophosphate phosphohydrolase | Water + Phosphatidylglycerophosphate (12-methyl-tetradecanoyl, anteiso-C15) → Phosphatidylglycerol (12-methyl-tetradecanoyl, anteiso-C15) + hydrogenphosphate | cytosol | 3.1.3.27 | ERR2230152.contigs.RAST.CDS.1967 | -
PSSAAI15: anteisopentadecanoyl-CDPdiacylglycerol-serine O-phosphatidyltransferase | CDP-1,2-dianteisopentadecanoylglycerol (12-methyl-tetradecanoyl, anteiso-C15) + L-serine → CMP + proton + Phosphatidylserine (12-methyl-tetradecanoyl, anteiso-C15) | cytosol | 2.7.8.8 | ERR2230152.contigs.RAST.CDS.512 | -
PSDAI15: anteisopentadecanoyl-phosphatidylserine decarboxylase | proton + Phosphatidylserine (12-methyl-tetradecanoyl, anteiso-C15) → Carbon dioxide + Phosphatidylethanolamine (12-methyl-tetradecanoyl, anteiso-C15) | cytosol | 4.1.1.65 | ERR2230152.contigs.RAST.CDS.513 | -
G3PATAI17: anteisoheptadecanoyl-glycerol-3-phosphate O-acyltransferase | fa12coa,Anteiso-C17:0 CoA Anteisoheptadecanoyl-CoA + Glycerol 3-phosphate → 1-anteisoheptadecanoyl-sn-glycerol 3-phosphate (14-methyl-hexadecanoyl, anteiso-C17) + Coenzyme A | cytosol | 2.3.1.15 | ERR2230152.contigs.RAST.CDS.2530 and ERR2230152.contigs.RAST.CDS.744 | -
ACOAAGPATAI17: anteisoheptadecanoyl-1-acylglycerol-3-phosphate O-acyltransferase | 1-anteisoheptadecanoyl-sn-glycerol 3-phosphate (14-methyl-hexadecanoyl, anteiso-C17) + fa12coa,Anteiso-C17:0 CoA Anteisoheptadecanoyl-CoA → Coenzyme A + 1,2-dianteisoheptadecanoyl-sn-glycerol 3-phosphate (14-methyl-hexadecanoyl, anteiso-C17) | cytosol | 2.3.1.51 | ERR2230152.contigs.RAST.CDS.885 or ERR2230152.contigs.RAST.CDS.942 | -
DASYNAI17: anteisoheptadecanoyl-phosphatidate cytidylyltransferase | CTP + proton + 1,2-dianteisoheptadecanoyl-sn-glycerol 3-phosphate (14-methyl-hexadecanoyl, anteiso-C17) → CDP-1,2-dianteisoheptadecanoylglycerol (14-methyl-hexadecanoyl, anteiso-C17) + Diphosphate | cytosol | 2.7.7.41 | ERR2230152.contigs.RAST.CDS.1646 | -
PGSAAI17: anteisoheptadecanoyl-CDPdiacylglycerolsn-glycerol-3-phosphate 3-phosphatidyltransferase | CDP-1,2-dianteisoheptadecanoylglycerol (14-methyl-hexadecanoyl, anteiso-C17) + Glycerol 3-phosphate → CMP + proton + Phosphatidylglycerophosphate (14-methyl-hexadecanoyl, anteiso-C17) | cytosol | 2.7.8.5 | ERR2230152.contigs.RAST.CDS.2558 or ERR2230152.contigs.RAST.CDS.3627 or ERR2230152.contigs.RAST.CDS.93 | -